Reactions with no subsystem in Latilactobacillus sakei (part 1 of 2)
Subsystem of Lactobacillus sakei strain MFPB16A1401 (Tjmoutinho/Lactobacillus), a genome-scale metabolic model of Latilactobacillus sakei. It holds 271 reactions and 200 genes.

1. N-Acyl-L-aspartate amidohydrolase (rxn00390_c), EC 3.5.1.15
   H2O + N-Acyl-L-aspartate ⇌ L-Aspartate + Carboxylic acid  (cytosol)
   Genes: 1599__SBML_DOTFSBML_DOT__peg_._1855

2. aminopeptidase (rxn12637_c), EC 3.4.13.18
   H2O + gly-asp-L ⇌ Glycine + L-Aspartate  (cytosol)
   Genes: 1599__SBML_DOTFSBML_DOT__peg_._1588

3. Gly-Phe aminopeptidase (rxn12846_c), EC 3.4.11.2
   H2O + Gly-Phe ⇌ Glycine + L-Phenylalanine  (cytosol)
   Genes: 1599__SBML_DOTFSBML_DOT__peg_._1588

4. aminopeptidase (rxn12641_c), EC 3.4.13.18
   H2O + L-alanylglycine ⇌ Glycine + L-Alanine  (cytosol)
   Genes: 1599__SBML_DOTFSBML_DOT__peg_._1588

5. Gly-Try aminopeptidase (rxn12847_c), EC 3.4.11.2
   H2O + Gly-Tyr ⇌ Glycine + L-Tyrosine  (cytosol)
   Genes: 1599__SBML_DOTFSBML_DOT__peg_._1588

6. aminopeptidase (rxn12646_c), EC 3.4.13.18
   H2O + Gly-Gln ⇌ Glycine + L-Glutamine  (cytosol)
   Genes: 1599__SBML_DOTFSBML_DOT__peg_._1588

7. Gly-Cys aminopeptidase (rxn12844_c), EC 3.4.11.2
   H2O + Gly-Cys ⇌ Glycine + L-Cysteine  (cytosol)
   Genes: 1599__SBML_DOTFSBML_DOT__peg_._1588

8. methionyl aminopeptidase (rxn12634_c)
   H2O + gly-glu-L ⇌ L-Glutamate + Glycine  (cytosol)
   Genes: 1599__SBML_DOTFSBML_DOT__peg_._1588

9. 10-Formyltetrahydrofolate:L-glutamate ligase (ADP-forming) (rxn01210_c), EC 6.3.2.12, 6.3.2.17
   ATP + L-Glutamate + 10-Formyltetrahydrofolate → ADP + Phosphate + H+ + 10-Formyl-THF-L-glutamate  (cytosol)
   Genes: (1599__SBML_DOTFSBML_DOT__peg_._1183 or 1599__SBML_DOTFSBML_DOT__peg_._926) and (1599__SBML_DOTFSBML_DOT__peg_._1183 or 1599__SBML_DOTFSBML_DOT__peg_._926)

10. methionyl aminopeptidase (rxn12640_c)
   H2O + ala-L-glu-L ⇌ L-Glutamate + L-Alanine  (cytosol)
   Genes: 1599__SBML_DOTFSBML_DOT__peg_._1588

11. 4-Hydroxy-L-glutamate:2-oxoglutarate aminotransferase (rxn02339_c), EC 2.6.1.23
   2-Oxoglutarate + 4-Hydroxy-L-glutamate ⇌ L-Glutamate + 4-Hydroxy-2-oxoglutarate  (cytosol)
   Genes: 1599__SBML_DOTFSBML_DOT__peg_._388

12. ATP:L-glutamate 1-phosphotransferase (rxn00181_c), EC 2.7.2.13
   ATP + L-Glutamate + H+ ⇌ ADP + L-Glutamyl 1-phosphate  (cytosol)
   Genes: 1599__SBML_DOTFSBML_DOT__peg_._676

13. GramPositiveBiomass auto biomass (bio1)
   41.2914 ATP + 0.00793966 NAD + 0.00793966 NADP + 0.00793966 CoA + 0.00793966 FAD + 0.00793966 Pyridoxal phosphate + 0.00793966 S-Adenosyl-L-methionine + 0.261005 L-Glutamate + 0.00793966 Heme + 0.00793966 Mn2+ + 0.409331 Glycine + 0.00793966 Zn2+ + 0.267561 L-Alanine + 0.0424026 GTP + 0.323695 L-Lysine + 0.148326 L-Aspartate + 0.00793966 GSH + 0.00793966 Sulfate + 0.193398 L-Arginine + 0.0261242 CTP + 0.261005 L-Glutamine + 0.216753 L-Serine + 0.00793966 TPP + 0.00793966 Cu2+ + 0.113498 L-Methionine + 0.0282247 UTP + 0.00793966 Ca2+ + 0.0544956 L-Tryptophan + 0.176189 L-Phenylalanine + 41.257 H+ + 0.11104 L-Tyrosine + 0.056954 L-Cysteine + 0.00793966 Tetrahydrofolate + 0.00793966 Cl- + 0.34746 L-Leucine + 0.0158245 dATP + 0.00793966 Putrescine + 0.0819482 L-Histidine + 0.161028 L-Proline + 0.148326 L-Asparagine + 0.00793966 Co2+ + 0.307716 L-Valine + 0.186842 L-Threonine + 0.00793966 Calomide + 0.00793966 10-Formyltetrahydrofolate + 0.00793966 K+ + 0.00793966 Riboflavin + 0.0110514 dGTP + 0.00793966 Mg + 0.00793966 Spermidine + 0.270429 L-Isoleucine + 0.00793966 5-Methyltetrahydrofolate + 0.0110514 dCTP + 0.0158245 TTP + 0.00793966 Siroheme + 0.00180606 Bactoprenyl diphosphate + 0.00793966 Fe2+ + 0.00793966 fe3 + 0.00180606 tcam + 0.00793966 ACP + 0.00793966 2-Demethylmenaquinone 8 + 0.00793966 Menaquinone 8 + 0.00858713 phosphatidylethanolamine dioctadecanoyl + 0.00858713 Phosphatidylglycerol dioctadecanoyl + 0.00793966 Ubiquinone-8 + 0.00180606 Peptidoglycan polymer (n subunits) + 0.00180606 glycerol teichoic acid (n=45), linked, unsubstituted + 0.00180606 glycerol teichoic acid (n=45), linked, D-ala substituted + 0.00180606 glycerol teichoic acid (n=45), linked, glucose substituted + 0.00858713 Diisoheptadecanoylphosphatidylethanolamine + 0.00858713 Dianteisoheptadecanoylphosphatidylethanolamine + 0.00858713 Diisoheptadecanoylphosphatidylglycerol + 0.00858713 Dianteisoheptadecanoylphosphatidylglycerol + 0.00180606 Stearoyllipoteichoic acid (n=24), linked, unsubstituted + 0.00180606 Isoheptadecanoyllipoteichoic acid (n=24), linked, unsubstituted + 0.00180606 Anteisoheptadecanoyllipoteichoic acid (n=24), linked, unsubstituted + 0.00180606 Stearoyllipoteichoic acid (n=24), linked, glucose substituted + 0.00180606 Isoheptadecanoyllipoteichoic acid (n=24), linked, glucose substituted + 0.00180606 Anteisoheptadecanoyllipoteichoic acid (n=24), linked, glucose substituted + 0.00180606 Stearoyllipoteichoic acid (n=24), linked, N-acetyl-D-glucosamine + 0.00180606 Isoheptadecanoyllipoteichoic acid (n=24), linked, N-acetyl-D-glucosamine + 0.00180606 Anteisoheptadecanoyllipoteichoic acid (n=24), linked, N-acetyl-D-glucosamine + 0.00180606 Stearoyllipoteichoic acid (n=24), linked, D-alanine substituted + 0.00180606 Isoheptadecanoyllipoteichoic acid (n=24), linked, D-alanine substituted + 0.00180606 Anteisoheptadecanoyllipoteichoic acid (n=24), linked, D-alanine substituted + 0.00858713 Stearoylcardiolipin (B. subtilis) + 0.00858713 Isoheptadecanoylcardiolipin (B. subtilis) + 0.00858713 Anteisoheptadecanoylcardiolipin (B. subtilis) + Protein biosynthesis + DNA replication + RNA transcription → 45.354 H2O + 41.257 ADP + 41.2491 Phosphate + 0.184898 PPi + 0.00793966 Dimethylbenzimidazole + 0.00793966 Cobinamide + Biomass + 0.00793966 apo-ACP + 0.00722423 Peptidoglycan polymer (n-1 subunits)  (cytosol)

14. Peptidoglycan subunit synthesis (rxn10199_c)
   Undecaprenyl-diphospho-N-acetylmuramoyl--N-acetylglucosamine-L-ala-D-glu-meso-2-6-diaminopimeloyl-D-ala-D-ala + Peptidoglycan polymer (n-1 subunits) ⇌ Bactoprenyl diphosphate + Peptidoglycan polymer (n subunits)  (cytosol)
   Genes: 1599__SBML_DOTFSBML_DOT__peg_._432 or 1599__SBML_DOTFSBML_DOT__peg_._691 or 1599__SBML_DOTFSBML_DOT__peg_._992

15. Teichoic acid (D-alanine substituted) export (rxn10196_c), EC 3.6.3.40
   Prenol-45n teichoic acid-alanine substituted + Peptidoglycan polymer (n-1 subunits) → H+ + Undecaprenylphosphate + glycerol teichoic acid (n=45), linked, D-ala substituted  (cytosol)

16. Teichoic acid (unsubstituted) export (rxn10194_c), EC 3.6.3.40
   Prenol-45n teichoic acid + Peptidoglycan polymer (n-1 subunits) → H+ + Undecaprenylphosphate + glycerol teichoic acid (n=45), linked, unsubstituted  (cytosol)

17. Teichoic acid (glucose substituted) export (rxn10195_c), EC 3.6.3.40
   Prenol-45n teichoic acid-glucose substituted + Peptidoglycan polymer (n-1 subunits) → H+ + Undecaprenylphosphate + glycerol teichoic acid (n=45), linked, glucose substituted  (cytosol)

18. methionyl aminopeptidase (rxn12644_c)
   H2O + ala-L-Thr-L ⇌ L-Alanine + L-Threonine  (cytosol)
   Genes: 1599__SBML_DOTFSBML_DOT__peg_._1588

19. aminopeptidase (rxn12639_c), EC 3.4.13.18
   H2O + Ala-Gln ⇌ L-Alanine + L-Glutamine  (cytosol)
   Genes: 1599__SBML_DOTFSBML_DOT__peg_._1588

20. aminopeptidase (rxn12633_c), EC 3.4.13.18
   H2O + ala-L-asp-L ⇌ L-Alanine + L-Aspartate  (cytosol)
   Genes: 1599__SBML_DOTFSBML_DOT__peg_._1588

21. aminopeptidase (rxn12642_c), EC 3.4.13.18
   H2O + Ala-His ⇌ L-Alanine + L-Histidine  (cytosol)
   Genes: 1599__SBML_DOTFSBML_DOT__peg_._1588

22. methionyl aminopeptidase (rxn12636_c)
   H2O + H+ + met-L-ala-L ⇌ L-Alanine + L-Methionine  (cytosol)
   Genes: 1599__SBML_DOTFSBML_DOT__peg_._1588

23. aminopeptidase (rxn12635_c), EC 3.4.13.18
   H2O + Gly-Met ⇌ Glycine + L-Methionine  (cytosol)
   Genes: 1599__SBML_DOTFSBML_DOT__peg_._1588

24. Gly-Leu aminopeptidase (rxn12845_c), EC 3.4.11.2
   H2O + Gly-Leu ⇌ Glycine + L-Leucine  (cytosol)
   Genes: 1599__SBML_DOTFSBML_DOT__peg_._1588

25. Glycodeoxycholate amidohydrolase (rxn03094_c), EC 3.5.1.24
   H2O + Glycodeoxycholate ⇌ Glycine + Deoxycholate  (cytosol)
   Genes: 1599__SBML_DOTFSBML_DOT__peg_._938

26. methionyl aminopeptidase (rxn12645_c)
   H2O + gly-asn-L ⇌ Glycine + L-Asparagine  (cytosol)
   Genes: 1599__SBML_DOTFSBML_DOT__peg_._1588

27. Taurodeoxycholate amidohydrolase (rxn03095_c), EC 3.5.1.24
   H2O + Taurodeoxycholate ⇌ Taurine + Deoxycholate  (cytosol)
   Genes: 1599__SBML_DOTFSBML_DOT__peg_._938

28. thiazole phosphate synthesis (rxn09310_c)
   ATP + L-Tyrosine + L-Cysteine + 1-deoxy-D-xylulose5-phosphate → H2O + CO2 + PPi + AMP + L-Alanine + 2 H+ + 4-Methyl-5--2-phosphoethyl-thiazole + 4-Hydroxy-benzylalcohol  (cytosol)
   Genes: 1599__SBML_DOTFSBML_DOT__peg_._870

29. O-Acylcarnitine acylhydrolase (rxn06062_c), EC 3.1.1.28
   H2O + O-Acylcarnitine ⇌ Carboxylic acid + H+ + Carnitine  (cytosol)
   Genes: 1599__SBML_DOTFSBML_DOT__peg_._487

30. Acyl-CoA hydrolase (rxn05824_c), EC 3.1.2.18, 3.1.2.19, 3.1.2.20
   H2O + Acyl-CoA ⇌ CoA + Carboxylic acid + 2 H+  (cytosol)
   Genes: 1599__SBML_DOTFSBML_DOT__peg_._714

31. rxn07056 (rxn07056_c), EC 3.5.1.1, 3.5.1.12, 3.5.1.19
   H2O + Amide ⇌ NH3 + Carboxylic acid  (cytosol)
   Genes: 1599__SBML_DOTFSBML_DOT__peg_._210

32. isohexadecanoyl-lipoteichoic acid synthesis (n=24), linked, unsubstituted (rxn10297_c), EC 2.7.8.12
   24 CDPglycerol + Diglucosyl-1,2 diisohexadecanoylglycerol ⇌ 24 CMP + 24 H+ + Isohexadecanoyllipoteichoic acid (n=24), linked, unsubstituted  (cytosol)
   Genes: 1599__SBML_DOTFSBML_DOT__peg_._1582

33. isohexadecanoyl-lipoteichoic acid synthesis (n=24), unlinked, D-alanine substituted (rxn10324_c)
   24 ATP + 24 D-Alanine + Isohexadecanoyllipoteichoic acid (n=24), linked, unsubstituted → 24 PPi + 24 AMP + 48 H+ + Isohexadecanoyllipoteichoic acid (n=24), linked, D-alanine substituted  (cytosol)
   Genes: 1599__SBML_DOTFSBML_DOT__peg_._415

34. isohexadecanoyl-lipoteichoic acid synthesis (n=24), linked, glucose substituted (rxn10306_c), EC 2.4.1.52
   24 UDP-glucose + Isohexadecanoyllipoteichoic acid (n=24), linked, unsubstituted ⇌ 24 UDP + Isohexadecanoyllipoteichoic acid (n=24), linked, glucose substituted  (cytosol)
   Genes: 1599__SBML_DOTFSBML_DOT__peg_._1654

35. [Acyl-carrier-protein] acetyltransferase (rxn05457_c)
   CoA + Myristoyl-ACP ⇌ Myristoyl-CoA + ACP  (cytosol)
   Genes: 1599__SBML_DOTFSBML_DOT__peg_._1085 or 1599__SBML_DOTFSBML_DOT__peg_._893

36. stearyl-ACP:[acyl-carrier-protein] transferase (rxn05459_c), EC 2.3.1.3
   CoA + H+ + Octodecanoyl-ACP ⇌ strcoa + ACP  (cytosol)
   Genes: 1599__SBML_DOTFSBML_DOT__peg_._1085 or 1599__SBML_DOTFSBML_DOT__peg_._893

37. 13-methyl-tetra-decanoyl-ACP:[acyl-carrier-protein] transferase (rxn05453_c), EC 2.3.1.0
   CoA + 2 H+ + 13-methyl-tetra-decanoyl-ACP ⇌ fa3coa + ACP  (cytosol)
   Genes: 1599__SBML_DOTFSBML_DOT__peg_._1085 or 1599__SBML_DOTFSBML_DOT__peg_._893

38. 2-methylbutanoyl-CoA:[acyl-carrier-protein] transferase (rxn05358_c), EC 2.3.1.0
   2-Methylbutyryl-CoA + ACP ⇌ CoA + H+ + 2-methylbutyryl-ACP  (cytosol)
   Genes: 1599__SBML_DOTFSBML_DOT__peg_._1085 or 1599__SBML_DOTFSBML_DOT__peg_._893

39. 4-methyl-3-oxo-hexanoyl-ACP:malonyl-[acyl-carrier-protein] C-acyltransferase (decarboxylating) (rxn05359_c), EC 2.3.1.0
   Malonyl-acyl-carrierprotein- + 2-methylbutyryl-ACP → CO2 + ACP + 4-methyl-3-oxo-hexanoyl-ACP  (cytosol)
   Genes: 1599__SBML_DOTFSBML_DOT__peg_._891 and 1599__SBML_DOTFSBML_DOT__peg_._895

40. 2-methylpropionyl-CoA:[acyl-carrier-protein] transferase (rxn05408_c), EC 2.3.1.0
   Isobutyryl-CoA + ACP ⇌ CoA + H+ + isobutyryl-ACP  (cytosol)
   Genes: 1599__SBML_DOTFSBML_DOT__peg_._1085 or 1599__SBML_DOTFSBML_DOT__peg_._893

41. 2-methylpropionyl-ACP:malonyl-[acyl-carrier-protein] C-acyltransferase (decarboxylating) (rxn05409_c), EC 2.3.1.0
   Malonyl-acyl-carrierprotein- + isobutyryl-ACP → CO2 + ACP + 4-methyl-3-oxo-pentanoyl-ACP  (cytosol)
   Genes: 1599__SBML_DOTFSBML_DOT__peg_._891 and 1599__SBML_DOTFSBML_DOT__peg_._895

42. 14-methyl-hexa-decanoyl-ACP:[acyl-carrier-protein] transferase (rxn05452_c), EC 2.3.1.0
   CoA + 2 H+ + 14-methyl-hexa-decanoyl-ACP ⇌ fa12coa + ACP  (cytosol)
   Genes: 1599__SBML_DOTFSBML_DOT__peg_._1085 or 1599__SBML_DOTFSBML_DOT__peg_._893

43. anteisoheptadecanoyl-1-acylglycerol-3-phosphate O-acyltransferase (rxn10215_c), EC 2.3.1.51
   fa12coa + 1-anteisoheptadecanoyl-sn-glycerol 3-phosphate → CoA + H+ + 1,2-dianteisoheptadecanoyl-sn-glycerol 3-phosphate  (cytosol)

44. anteisoheptadecanoyl-phosphatidate cytidylyltransferase (rxn10221_c), EC 2.7.7.41
   CTP + 1,2-dianteisoheptadecanoyl-sn-glycerol 3-phosphate ⇌ PPi + H+ + CDP-1,2-dianteisoheptadecanoylglycerol  (cytosol)
   Genes: 1599__SBML_DOTFSBML_DOT__peg_._1328

45. anteisoheptadecanoyl-CDPdiacylglycerol:sn-glycerol-3-phosphate 3-phosphatidyltransferase (rxn10260_c), EC 2.7.8.5
   Glycerol-3-phosphate + CDP-1,2-dianteisoheptadecanoylglycerol ⇌ CMP + Dianteisoheptadecanoylphosphatidylglycerophosphate  (cytosol)
   Genes: 1599__SBML_DOTFSBML_DOT__peg_._501

46. anteisoheptadecanoyl-Phosphatidylglycerophosphate phosphohydrolase (rxn10266_c), EC 3.1.3.27
   H2O + Dianteisoheptadecanoylphosphatidylglycerophosphate → Phosphate + H+ + Dianteisoheptadecanoylphosphatidylglycerol  (cytosol)

47. anteisoheptadecanoyl-cardiolipin synthase (rxn10338_c)
   2 Dianteisoheptadecanoylphosphatidylglycerol → Glycerol + Anteisoheptadecanoylcardiolipin (B. subtilis)  (cytosol)

48. Glycerophosphodiester phosphodiesterase (Glycerophosphoglycerol) (rxn08669_c), EC 3.1.4.46
   H2O + Glycerophosphoglycerol ⇌ H+ + Glycerol-3-phosphate + Glycerol  (cytosol)
   Genes: 1599__SBML_DOTFSBML_DOT__peg_._266 or 1599__SBML_DOTFSBML_DOT__peg_._267 or 1599__SBML_DOTFSBML_DOT__peg_._441 or 1599__SBML_DOTFSBML_DOT__peg_._600

49. isopentadecanoyl-CDPdiacylglycerol:sn-glycerol-3-phosphate 3-phosphatidyltransferase (rxn10262_c), EC 2.7.8.5
   Glycerol-3-phosphate + CDP-1,2-diisopentadecanoylglycerol ⇌ CMP + Diisopentadecanoylphosphatidylglycerophosphate  (cytosol)
   Genes: 1599__SBML_DOTFSBML_DOT__peg_._501

50. anteisopentadecanoyl-CDPdiacylglycerol:sn-glycerol-3-phosphate 3-phosphatidyltransferase (rxn10263_c), EC 2.7.8.5
   Glycerol-3-phosphate + CDP-1,2-dianteisopentadecanoylglycerol ⇌ CMP + Dianteisopentadecanoylphosphatidylglycerophosphate  (cytosol)
   Genes: 1599__SBML_DOTFSBML_DOT__peg_._501

51. Phosphatidylglycerol synthase (n-C16:0) (rxn09111_c), EC 2.7.8.5
   Glycerol-3-phosphate + CDP-1,2-dihexadecanoylglycerol ⇌ CMP + Phosphatidylglycerophosphate dihexadecanoyl  (cytosol)
   Genes: 1599__SBML_DOTFSBML_DOT__peg_._501

52. Phosphatidylglycerol synthase (n-C18:1) (rxn09114_c), EC 2.7.8.5
   Glycerol-3-phosphate + CDP-1,2-dioctadec-11-enoylglycerol ⇌ CMP + Phosphatidylglycerophosphate dioctadec-11-enoyl  (cytosol)
   Genes: 1599__SBML_DOTFSBML_DOT__peg_._501

53. isohexadecanoyl-CDPdiacylglycerol:sn-glycerol-3-phosphate 3-phosphatidyltransferase (rxn10264_c), EC 2.7.8.5
   Glycerol-3-phosphate + CDP-1,2-diisohexadecanoylglycerol ⇌ CMP + Diisohexadecanoylphosphatidylglycerophosphate  (cytosol)
   Genes: 1599__SBML_DOTFSBML_DOT__peg_._501

54. glycerol-3-phosphate dehydrogenase (menaquinone-8) (rxn08557_c), EC 1.1.99.5
   Glycerol-3-phosphate + Menaquinone 8 → Glycerone-phosphate + Menaquinol 8  (cytosol)
   Genes: 1599__SBML_DOTFSBML_DOT__peg_._720

55. Phosphatidylglycerol synthase (n-C18:0) (rxn09113_c), EC 2.7.8.5
   Glycerol-3-phosphate + CDP-1,2-dioctadecanoylglycerol ⇌ CMP + Phosphatidylglycerophosphate dioctadecanoyl  (cytosol)
   Genes: 1599__SBML_DOTFSBML_DOT__peg_._501

56. Phosphatidylglycerol synthase (n-C14:1) (rxn09110_c), EC 2.7.8.5
   Glycerol-3-phosphate + CDP-1,2-ditetradec-7-enoylglycerol ⇌ CMP + Phosphatidylglycerophosphate ditetradec-7-enoyl  (cytosol)
   Genes: 1599__SBML_DOTFSBML_DOT__peg_._501

57. Phosphatidylglycerol synthase (n-C14:0) (rxn09109_c), EC 2.7.8.5
   Glycerol-3-phosphate + CDP-1,2-ditetradecanoylglycerol ⇌ CMP + Phosphatidylglycerophosphate ditetradecanoyl  (cytosol)
   Genes: 1599__SBML_DOTFSBML_DOT__peg_._501

58. isoheptadecanoyl-CDPdiacylglycerol:sn-glycerol-3-phosphate 3-phosphatidyltransferase (rxn10259_c), EC 2.7.8.5
   Glycerol-3-phosphate + CDP-1,2-diisoheptadecanoylglycerol ⇌ CMP + Diisoheptadecanoylphosphatidylglycerophosphate  (cytosol)
   Genes: 1599__SBML_DOTFSBML_DOT__peg_._501

59. isoheptadecanoyl-Phosphatidylglycerophosphate phosphohydrolase (rxn10265_c), EC 3.1.3.27
   H2O + Diisoheptadecanoylphosphatidylglycerophosphate → Phosphate + H+ + Diisoheptadecanoylphosphatidylglycerol  (cytosol)

60. isoheptadecanoyl-cardiolipin synthase (rxn10337_c)
   2 Diisoheptadecanoylphosphatidylglycerol → Glycerol + Isoheptadecanoylcardiolipin (B. subtilis)  (cytosol)

61. isotetradecanoyl-CDPdiacylglycerol:sn-glycerol-3-phosphate 3-phosphatidyltransferase (rxn10261_c), EC 2.7.8.5
   Glycerol-3-phosphate + CDP-1,2-diisotetradecanoylglycerol ⇌ CMP + Diisotetradecanoylphosphatidylglycerophosphate  (cytosol)
   Genes: 1599__SBML_DOTFSBML_DOT__peg_._501

62. Phosphatidylglycerol synthase (n-C12:0) (rxn09108_c), EC 2.7.8.5
   Glycerol-3-phosphate + CDP-1,2-didodecanoylglycerol ⇌ CMP + Phosphatidylglycerophosphate didodecanoyl  (cytosol)
   Genes: 1599__SBML_DOTFSBML_DOT__peg_._501

63. Phosphatidylglycerol synthase (n-C16:1) (rxn09112_c), EC 2.7.8.5
   Glycerol-3-phosphate + CDP-1,2-dihexadec-9-enoylglycerol ⇌ CMP + Phosphatidylglycerophosphate dihexadec-9-enoyl  (cytosol)
   Genes: 1599__SBML_DOTFSBML_DOT__peg_._501

64. Lysophospholipase L2 (2-acylglycerophosphotidate, n-C18:0) (rxn08822_c), EC 3.1.1.5
   2 H+ + Glycerol-3-phosphate + ocdca → H2O + 2-octadecanoyl-sn-glycerol 3-phosphate  (cytosol)

65. Phospholipase A1 (phosphatidate, n-C18:0) (periplasm) (rxn09128_c), EC 3.1.1.32
   H+ + ocdca + 2-octadecanoyl-sn-glycerol 3-phosphate → H2O + 1,2-dioctadecanoyl-sn-glycerol 3-phosphate  (cytosol)

66. CDP-diacylglycerol synthetase (n-C18:0) (rxn08311_c), EC 2.7.7.41
   CTP + 1,2-dioctadecanoyl-sn-glycerol 3-phosphate ⇌ PPi + H+ + CDP-1,2-dioctadecanoylglycerol  (cytosol)
   Genes: 1599__SBML_DOTFSBML_DOT__peg_._1328

67. diacylglycerol kinase (n-C18:0) (rxn08299_c), EC 2.7.1.107
   ADP + 1,2-dioctadecanoyl-sn-glycerol 3-phosphate → ATP + 1,2-Diacyl-sn-glycerol dioctadecanoyl  (cytosol)

68. stearoyl-UDP-glucosyltransferase (monoglucosyl) (rxn10282_c)
   UDP-glucose + 1,2-Diacyl-sn-glycerol dioctadecanoyl → UDP + Monoglucosyl-1,2 distearoylglycerol  (cytosol)

69. stearoyl-UDP-glucosyltransferase (diglucosyl) (rxn10273_c)
   UDP-glucose + Monoglucosyl-1,2 distearoylglycerol → UDP + Diglucosyl-1,2 distearoylglycerol  (cytosol)

70. stearoyl-lipoteichoic acid synthesis (n=24), linked, unsubstituted (rxn10291_c), EC 2.7.8.12
   24 CDPglycerol + Diglucosyl-1,2 distearoylglycerol ⇌ 24 CMP + 24 H+ + Stearoyllipoteichoic acid (n=24), linked, unsubstituted  (cytosol)
   Genes: 1599__SBML_DOTFSBML_DOT__peg_._1582

71. stearoyl-lipoteichoic acid synthesis (n=24), linked, glucose substituted (rxn10300_c), EC 2.4.1.52
   24 UDP-glucose + Stearoyllipoteichoic acid (n=24), linked, unsubstituted ⇌ 24 UDP + Stearoyllipoteichoic acid (n=24), linked, glucose substituted  (cytosol)
   Genes: 1599__SBML_DOTFSBML_DOT__peg_._1654

72. stearoyl-lipoteichoic acid synthesis (n=24), unlinked, D-alanine substituted (rxn10318_c)
   24 ATP + 24 D-Alanine + Stearoyllipoteichoic acid (n=24), linked, unsubstituted → 24 PPi + 24 AMP + 48 H+ + Stearoyllipoteichoic acid (n=24), linked, D-alanine substituted  (cytosol)
   Genes: 1599__SBML_DOTFSBML_DOT__peg_._415

73. stearoyl-lipoteichoic acid synthesis (n=24), linked, N-acetylglucosamine substituted (rxn10309_c), EC 2.7.8.-
   24 UDP-N-acetylglucosamine + Stearoyllipoteichoic acid (n=24), linked, unsubstituted → 24 UDP + Stearoyllipoteichoic acid (n=24), linked, N-acetyl-D-glucosamine  (cytosol)

74. isoheptadecanoyl-glycerol-3-phosphate O-acyltransferase (rxn10205_c), EC 2.3.1.15
   Glycerol-3-phosphate + fa11coa → CoA + 1-isoheptadecanoyl-sn-glycerol 3-phosphate  (cytosol)

75. isoheptadecanoyl-1-acylglycerol-3-phosphate O-acyltransferase (rxn10214_c), EC 2.3.1.51
   fa11coa + 1-isoheptadecanoyl-sn-glycerol 3-phosphate → CoA + H+ + 1,2-diisoheptadecanoyl-sn-glycerol 3-phosphate  (cytosol)

76. isoheptadecanoyl-phosphatidate cytidylyltransferase (rxn10220_c), EC 2.7.7.41
   CTP + 1,2-diisoheptadecanoyl-sn-glycerol 3-phosphate ⇌ PPi + H+ + CDP-1,2-diisoheptadecanoylglycerol  (cytosol)
   Genes: 1599__SBML_DOTFSBML_DOT__peg_._1328

77. isoheptadecanoyl-CDPdiacylglycerol-serine O-phosphatidyltransferase (rxn10226_c), EC 2.7.8.8
   L-Serine + CDP-1,2-diisoheptadecanoylglycerol → CMP + 2 H+ + Diisoheptadecanoylphosphatidylserine  (cytosol)

78. isoheptadecanoyl-phosphatidylserine decarboxylase (rxn10232_c), EC 4.1.1.65
   2 H+ + Diisoheptadecanoylphosphatidylserine → CO2 + Diisoheptadecanoylphosphatidylethanolamine  (cytosol)

79. isoheptadecanoyl-phosphatidic acid phosphatase (rxn10238_c), EC 3.1.3.4
   H2O + 1,2-diisoheptadecanoyl-sn-glycerol 3-phosphate → Phosphate + H+ + 1,2-Diisoheptadecanoyl-sn-glycerol  (cytosol)

80. isoheptadecanoyl-UDP-glucosyltransferase (monoglucosyl) (rxn10283_c)
   UDP-glucose + 1,2-Diisoheptadecanoyl-sn-glycerol → UDP + Monoglucosyl-1,2 diisoheptadecanoylglycerol  (cytosol)

81. isoheptadecanoyl-UDP-glucosyltransferase (diglucosyl) (rxn10274_c)
   UDP-glucose + Monoglucosyl-1,2 diisoheptadecanoylglycerol → UDP + Diglucosyl-1,2 diisoheptadecanoylglycerol  (cytosol)

82. isoheptadecanoyl-lipoteichoic acid synthesis (n=24), linked, unsubstituted (rxn10292_c), EC 2.7.8.12
   24 CDPglycerol + Diglucosyl-1,2 diisoheptadecanoylglycerol ⇌ 24 CMP + 24 H+ + Isoheptadecanoyllipoteichoic acid (n=24), linked, unsubstituted  (cytosol)
   Genes: 1599__SBML_DOTFSBML_DOT__peg_._1582

83. isoheptadecanoyl-lipoteichoic acid synthesis (n=24), linked, glucose substituted (rxn10301_c), EC 2.4.1.52
   24 UDP-glucose + Isoheptadecanoyllipoteichoic acid (n=24), linked, unsubstituted ⇌ 24 UDP + Isoheptadecanoyllipoteichoic acid (n=24), linked, glucose substituted  (cytosol)
   Genes: 1599__SBML_DOTFSBML_DOT__peg_._1654

84. isoheptadecanoyl-lipoteichoic acid synthesis (n=24), unlinked, D-alanine substituted (rxn10319_c)
   24 ATP + 24 D-Alanine + Isoheptadecanoyllipoteichoic acid (n=24), linked, unsubstituted → 24 PPi + 24 AMP + 48 H+ + Isoheptadecanoyllipoteichoic acid (n=24), linked, D-alanine substituted  (cytosol)
   Genes: 1599__SBML_DOTFSBML_DOT__peg_._415

85. isoheptadecanoyl-lipoteichoic acid synthesis (n=24), linked, N-acetylglucosamine substituted (rxn10310_c), EC 2.7.8.-
   24 UDP-N-acetylglucosamine + Isoheptadecanoyllipoteichoic acid (n=24), linked, unsubstituted → 24 UDP + Isoheptadecanoyllipoteichoic acid (n=24), linked, N-acetyl-D-glucosamine  (cytosol)

86. anteisoheptadecanoyl-glycerol-3-phosphate O-acyltransferase (rxn10206_c), EC 2.3.1.15
   Glycerol-3-phosphate + fa12coa → CoA + 1-anteisoheptadecanoyl-sn-glycerol 3-phosphate  (cytosol)

87. anteisoheptadecanoyl-CDPdiacylglycerol-serine O-phosphatidyltransferase (rxn10227_c), EC 2.7.8.8
   L-Serine + CDP-1,2-dianteisoheptadecanoylglycerol → CMP + 2 H+ + Dianteisoheptadecanoylphosphatidylserine  (cytosol)

88. anteisoheptadecanoyl-phosphatidylserine decarboxylase (rxn10233_c), EC 4.1.1.65
   2 H+ + Dianteisoheptadecanoylphosphatidylserine → CO2 + Dianteisoheptadecanoylphosphatidylethanolamine  (cytosol)

89. anteisoheptadecanoyl-phosphatidic acid phosphatase (rxn10239_c), EC 3.1.3.4
   H2O + 1,2-dianteisoheptadecanoyl-sn-glycerol 3-phosphate → Phosphate + H+ + 1,2-Dianteisoheptadecanoyl-sn-glycerol  (cytosol)

90. anteisoheptadecanoyl-UDP-glucosyltransferase (monoglucosyl) (rxn10284_c)
   UDP-glucose + 1,2-Dianteisoheptadecanoyl-sn-glycerol → UDP + Monoglucosyl-1,2 dianteisoheptadecanoylglycerol  (cytosol)

91. anteisoheptadecanoyl-UDP-glucosyltransferase (diglucosyl) (rxn10275_c)
   UDP-glucose + Monoglucosyl-1,2 dianteisoheptadecanoylglycerol → UDP + Diglucosyl-1,2 dianteisoheptadecanoylglycerol  (cytosol)

92. anteisoheptadecanoyl-lipoteichoic acid synthesis (n=24), linked, unsubstituted (rxn10293_c), EC 2.7.8.12
   24 CDPglycerol + Diglucosyl-1,2 dianteisoheptadecanoylglycerol ⇌ 24 CMP + 24 H+ + Anteisoheptadecanoyllipoteichoic acid (n=24), linked, unsubstituted  (cytosol)
   Genes: 1599__SBML_DOTFSBML_DOT__peg_._1582

93. anteisoheptadecanoyl-lipoteichoic acid synthesis (n=24), linked, glucose substituted (rxn10302_c), EC 2.4.1.52
   24 UDP-glucose + Anteisoheptadecanoyllipoteichoic acid (n=24), linked, unsubstituted ⇌ 24 UDP + Anteisoheptadecanoyllipoteichoic acid (n=24), linked, glucose substituted  (cytosol)
   Genes: 1599__SBML_DOTFSBML_DOT__peg_._1654

94. anteisoheptadecanoyl-lipoteichoic acid synthesis (n=24), unlinked, D-alanine substituted (rxn10320_c)
   24 ATP + 24 D-Alanine + Anteisoheptadecanoyllipoteichoic acid (n=24), linked, unsubstituted → 24 PPi + 24 AMP + 48 H+ + Anteisoheptadecanoyllipoteichoic acid (n=24), linked, D-alanine substituted  (cytosol)
   Genes: 1599__SBML_DOTFSBML_DOT__peg_._415

95. anteisoheptadecanoyl-lipoteichoic acid synthesis (n=24), linked, N-acetylglucosamine substituted (rxn10311_c), EC 2.7.8.-
   24 UDP-N-acetylglucosamine + Anteisoheptadecanoyllipoteichoic acid (n=24), linked, unsubstituted → 24 UDP + Anteisoheptadecanoyllipoteichoic acid (n=24), linked, N-acetyl-D-glucosamine  (cytosol)

96. 12-methyl-tetra-decanoyl-ACP:[acyl-carrier-protein] transferase (rxn05451_c), EC 2.3.1.0
   CoA + 2 H+ + 12-methyl-tetra-decanoyl-ACP ⇌ fa4coa + ACP  (cytosol)
   Genes: 1599__SBML_DOTFSBML_DOT__peg_._1085 or 1599__SBML_DOTFSBML_DOT__peg_._893

97. 12-methyl-tridecanoyl-ACP:[acyl-carrier-protein] transferase (rxn05455_c), EC 2.3.1.0
   CoA + 2 H+ + 12-methyl-tridecanoyl-ACP ⇌ fa1coa + ACP  (cytosol)
   Genes: 1599__SBML_DOTFSBML_DOT__peg_._1085 or 1599__SBML_DOTFSBML_DOT__peg_._893

98. 15-methyl-hexa-decanoyl-ACP:[acyl-carrier-protein] transferase (rxn05454_c), EC 2.3.1.0
   CoA + 2 H+ + 15-methyl-hexa-decanoyl-ACP ⇌ fa11coa + ACP  (cytosol)
   Genes: 1599__SBML_DOTFSBML_DOT__peg_._1085 or 1599__SBML_DOTFSBML_DOT__peg_._893

99. 14-methyl-pentadecanoyl-ACP:[acyl-carrier-protein] transferase (rxn05456_c), EC 2.3.1.0
   CoA + 2 H+ + 14-methyl-pentadecanoyl-ACP ⇌ fa6coa + ACP  (cytosol)
   Genes: 1599__SBML_DOTFSBML_DOT__peg_._1085 or 1599__SBML_DOTFSBML_DOT__peg_._893

100. 3-methylbutanoyl-CoA:[acyl-carrier-protein] transferase (rxn05383_c), EC 2.3.1.0
   Isovaleryl-CoA + ACP ⇌ CoA + H+ + isovaleryl-ACP  (cytosol)
   Genes: 1599__SBML_DOTFSBML_DOT__peg_._1085 or 1599__SBML_DOTFSBML_DOT__peg_._893

101. 3-methylbutanoyl-ACP:malonyl-[acyl-carrier-protein] C-acyltransferase (decarboxylating) (rxn05384_c), EC 2.3.1.0
   Malonyl-acyl-carrierprotein- + isovaleryl-ACP → CO2 + ACP + 5-methyl-3-oxo-hexanoyl-ACP  (cytosol)
   Genes: 1599__SBML_DOTFSBML_DOT__peg_._891 and 1599__SBML_DOTFSBML_DOT__peg_._895

102. 5-methyl-3-oxo-hexanoyl-ACP:NADP+ oxidoreductase (rxn05385_c), EC 1.1.1.0
   NADPH + H+ + 5-methyl-3-oxo-hexanoyl-ACP → NADP + 5-methyl-3-hydroxy-hexanoyl-ACP  (cytosol)

103. 5-methyl-3-hydroxy-hexanoyl-ACP hydro-lyase (rxn05386_c), EC 4.2.1.0
   5-methyl-3-hydroxy-hexanoyl-ACP → H2O + 5-methyl-trans-hex-2-enoyl-ACP  (cytosol)

104. 5-methyl-trans-hex-2-enoyl-ACP:NAD+ oxidoreductase (A-specific) (rxn05439_c), EC 1.3.1.0
   NADH + H+ + 5-methyl-trans-hex-2-enoyl-ACP → NAD + 5-methyl-hexanoyl-ACP  (cytosol)
   Genes: 1599__SBML_DOTFSBML_DOT__peg_._901

105. 5-methyl-hexanoyl-ACP:malonyl-[acyl-carrier-protein] C-acyltransferase (decarboxylating) (rxn05388_c), EC 2.3.1.0
   Malonyl-acyl-carrierprotein- + 5-methyl-hexanoyl-ACP → CO2 + ACP + 7-methyl-3-oxo-octanoyl-ACP  (cytosol)
   Genes: 1599__SBML_DOTFSBML_DOT__peg_._891 and 1599__SBML_DOTFSBML_DOT__peg_._895

106. 7-methyl-3-oxo-octanoyl-ACP:NADP+ oxidoreductase (rxn05389_c), EC 1.1.1.0
   NADPH + H+ + 7-methyl-3-oxo-octanoyl-ACP → NADP + 7-methyl-3-hydroxy-octanoyl-ACP  (cytosol)

107. 7-methyl-3-hydroxy-octanoyl-ACP hydro-lyase (rxn05390_c), EC 4.2.1.0
   7-methyl-3-hydroxy-octanoyl-ACP → H2O + 7-methyl-trans-oct-2-enoyl-ACP  (cytosol)

108. 7-methyl-trans-oct-2-enoyl-ACP:NAD+ oxidoreductase (A-specific) (rxn05440_c), EC 1.3.1.0
   NADH + H+ + 7-methyl-trans-oct-2-enoyl-ACP → NAD + 7-methyl-octanoyl-ACP  (cytosol)
   Genes: 1599__SBML_DOTFSBML_DOT__peg_._901

109. 7-methyl-octanoyl-ACP:malonyl-[acyl-carrier-protein] C-acyltransferase (decarboxylating) (rxn05392_c), EC 2.3.1.0
   Malonyl-acyl-carrierprotein- + 7-methyl-octanoyl-ACP → CO2 + ACP + 9-methyl-3-oxo-decanoyl-ACP  (cytosol)
   Genes: 1599__SBML_DOTFSBML_DOT__peg_._891 and 1599__SBML_DOTFSBML_DOT__peg_._895

110. 9-methyl-3-oxo-decanoyl-ACP:NADP+ oxidoreductase (rxn05393_c), EC 1.1.1.0
   NADPH + H+ + 9-methyl-3-oxo-decanoyl-ACP → NADP + 9-methyl-3-hydroxy-decanoyl-ACP  (cytosol)

111. 9-methyl-3-hydroxy-decanoyl-ACP hydro-lyase (rxn05394_c), EC 4.2.1.0
   9-methyl-3-hydroxy-decanoyl-ACP → H2O + 9-methyl-trans-dec-2-enoyl-ACP  (cytosol)

112. 9-methyl-trans-dec-2-enoyl-ACP:NAD+ oxidoreductase (A-specific) (rxn05441_c), EC 1.3.1.0
   NADH + H+ + 9-methyl-trans-dec-2-enoyl-ACP → NAD + 9-methyl-decanoyl-ACP  (cytosol)
   Genes: 1599__SBML_DOTFSBML_DOT__peg_._901

113. 9-methyl-decanoyl-ACP:malonyl-[acyl-carrier-protein] C-acyltransferase (decarboxylating) (rxn05396_c), EC 2.3.1.0
   Malonyl-acyl-carrierprotein- + 9-methyl-decanoyl-ACP → CO2 + ACP + 11-methyl-3-oxo-dodecanoyl-ACP  (cytosol)
   Genes: 1599__SBML_DOTFSBML_DOT__peg_._891 and 1599__SBML_DOTFSBML_DOT__peg_._895

114. 11-methyl-3-oxo-dodecanoyl-ACP:NADP+ oxidoreductase (rxn05397_c), EC 1.1.1.0
   NADPH + H+ + 11-methyl-3-oxo-dodecanoyl-ACP → NADP + 11-methyl-3-hydroxy-dodecanoyl-ACP  (cytosol)

115. 11-methyl-3-hydroxy-dodecanoyl-ACP hydro-lyase (rxn05398_c), EC 4.2.1.0
   11-methyl-3-hydroxy-dodecanoyl-ACP → H2O + 11-methyl-trans-dodec-2-enoyl-ACP  (cytosol)

116. 11-methyl-trans-dodec-2-enoyl-ACP:NAD+ oxidoreductase (A-specific) (rxn05442_c), EC 1.3.1.0
   NADH + H+ + 11-methyl-trans-dodec-2-enoyl-ACP → NAD + 11-methyl-dodecanoyl-ACP  (cytosol)
   Genes: 1599__SBML_DOTFSBML_DOT__peg_._901

117. 11-methyl-dodecanoyl-ACP:malonyl-[acyl-carrier-protein] C-acyltransferase (decarboxylating) (rxn05400_c), EC 2.3.1.0
   Malonyl-acyl-carrierprotein- + 11-methyl-dodecanoyl-ACP → CO2 + ACP + 13-methyl-3-oxo-tetra-decanoyl-ACP  (cytosol)
   Genes: 1599__SBML_DOTFSBML_DOT__peg_._891 and 1599__SBML_DOTFSBML_DOT__peg_._895

118. 13-methyl-3-oxo-tetra-decanoyl-ACP:NADP+ oxidoreductase (rxn05401_c), EC 1.1.1.0
   NADPH + H+ + 13-methyl-3-oxo-tetra-decanoyl-ACP → NADP + 13-methyl-3-hydroxy-tetra-decanoyl-ACP  (cytosol)

119. 13-methyl-3-hydroxy-tetra-decanoyl-ACP hydro-lyase (rxn05402_c), EC 4.2.1.0
   13-methyl-3-hydroxy-tetra-decanoyl-ACP → H2O + 13-methyl-trans-tetra-dec-2-enoyl-ACP  (cytosol)

120. 13-methyl-trans-tetra-dec-2-enoyl-ACP:NAD+ oxidoreductase (A-specific) (rxn05443_c), EC 1.3.1.0
   NADH + H+ + 13-methyl-trans-tetra-dec-2-enoyl-ACP → NAD + 13-methyl-tetra-decanoyl-ACP  (cytosol)
   Genes: 1599__SBML_DOTFSBML_DOT__peg_._901

121. 13-methyl-tetra-decanoyl-ACP:malonyl-[acyl-carrier-protein] C-acyltransferase (decarboxylating) (rxn05404_c), EC 2.3.1.0
   Malonyl-acyl-carrierprotein- + 13-methyl-tetra-decanoyl-ACP → CO2 + ACP + 15-methyl-3-oxo-hexa-decanoyl-ACP  (cytosol)
   Genes: 1599__SBML_DOTFSBML_DOT__peg_._891 and 1599__SBML_DOTFSBML_DOT__peg_._895

122. 15-methyl-3-oxo-hexa-decanoyl-ACP:NADP+ oxidoreductase (rxn05405_c), EC 1.1.1.0
   NADPH + H+ + 15-methyl-3-oxo-hexa-decanoyl-ACP → NADP + 15-methyl-3-hydroxy-hexa-decanoyl-ACP  (cytosol)

123. 15-methyl-3-hydroxy-hexa-decanoyl-ACP hydro-lyase (rxn05406_c), EC 4.2.1.0
   15-methyl-3-hydroxy-hexa-decanoyl-ACP → H2O + 15-methyl-trans-hexa-dec-2-enoyl-ACP  (cytosol)

124. 15-methyl-trans-hexa-dec-2-enoyl-ACP:NAD+ oxidoreductase (A-specific) (rxn05444_c), EC 1.3.1.0
   NADH + H+ + 15-methyl-trans-hexa-dec-2-enoyl-ACP → NAD + 15-methyl-hexa-decanoyl-ACP  (cytosol)
   Genes: 1599__SBML_DOTFSBML_DOT__peg_._901

125. 4-methyl-3-oxo-hexanoyl-ACP:NADP+ oxidoreductase (rxn05360_c), EC 1.1.1.0
   NADPH + H+ + 4-methyl-3-oxo-hexanoyl-ACP → NADP + 4-methyl-3-hydroxy-hexanoyl-ACP  (cytosol)

126. 4-methyl-3-hydroxy-hexanoyl-ACP hydro-lyase (rxn05361_c), EC 4.2.1.0
   4-methyl-3-hydroxy-hexanoyl-ACP → H2O + 4-methyl-trans-hex-2-enoyl-ACP  (cytosol)

127. 4-methyl-trans-hex-2-enoyl-ACP:NAD+ oxidoreductase (A-specific) (rxn05433_c), EC 1.3.1.0
   NADH + H+ + 4-methyl-trans-hex-2-enoyl-ACP → NAD + 4-methyl-hexanoyl-ACP  (cytosol)
   Genes: 1599__SBML_DOTFSBML_DOT__peg_._901

128. 4-methyl-hexanoyl-ACP:malonyl-[acyl-carrier-protein] C-acyltransferase (decarboxylating) (rxn05363_c), EC 2.3.1.0
   Malonyl-acyl-carrierprotein- + 4-methyl-hexanoyl-ACP → CO2 + ACP + 6-methyl-3-oxo-octanoyl-ACP  (cytosol)
   Genes: 1599__SBML_DOTFSBML_DOT__peg_._891 and 1599__SBML_DOTFSBML_DOT__peg_._895

129. 6-methyl-3-oxo-octanoyl-ACP:NADP+ oxidoreductase (rxn05364_c), EC 1.1.1.0
   NADPH + H+ + 6-methyl-3-oxo-octanoyl-ACP → NADP + 6-methyl-3-hydroxy-octanoyl-ACP  (cytosol)

130. 6-methyl-3-hydroxy-octanoyl-ACP hydro-lyase (rxn05365_c), EC 4.2.1.0
   6-methyl-3-hydroxy-octanoyl-ACP → H2O + 6-methyl-trans-oct-2-enoyl-ACP  (cytosol)

131. 6-methyl-trans-oct-2-enoyl-ACP:NAD+ oxidoreductase (A-specific) (rxn05434_c), EC 1.3.1.0
   NADH + H+ + 6-methyl-trans-oct-2-enoyl-ACP → NAD + 6-methyl-octanoyl-ACP  (cytosol)
   Genes: 1599__SBML_DOTFSBML_DOT__peg_._901

132. 6-methyl-octanoyl-ACP:malonyl-[acyl-carrier-protein] C-acyltransferase (decarboxylating) (rxn05367_c), EC 2.3.1.0
   Malonyl-acyl-carrierprotein- + 6-methyl-octanoyl-ACP → CO2 + ACP + 8-methyl-3-oxo-decanoyl-ACP  (cytosol)
   Genes: 1599__SBML_DOTFSBML_DOT__peg_._891 and 1599__SBML_DOTFSBML_DOT__peg_._895

133. 8-methyl-3-oxo-decanoyl-ACP:NADP+ oxidoreductase (rxn05368_c), EC 1.1.1.0
   NADPH + H+ + 8-methyl-3-oxo-decanoyl-ACP → NADP + 8-methyl-3-hydroxy-decanoyl-ACP  (cytosol)

134. 8-methyl-3-hydroxy-decanoyl-ACP hydro-lyase (rxn05369_c), EC 4.2.1.0
   8-methyl-3-hydroxy-decanoyl-ACP → H2O + 8-methyl-trans-dec-2-enoyl-ACP  (cytosol)

135. 8-methyl-trans-dec-2-enoyl-ACP:NAD+ oxidoreductase (A-specific) (rxn05435_c), EC 1.3.1.0
   NADH + H+ + 8-methyl-trans-dec-2-enoyl-ACP → NAD + 8-methyl-decanoyl-ACP  (cytosol)
   Genes: 1599__SBML_DOTFSBML_DOT__peg_._901

136. 8-methyl-decanoyl-ACP:malonyl-[acyl-carrier-protein] C-acyltransferase (decarboxylating) (rxn05371_c), EC 2.3.1.0
   Malonyl-acyl-carrierprotein- + 8-methyl-decanoyl-ACP → CO2 + ACP + 10-methyl-3-oxo-dodecanoyl-ACP  (cytosol)
   Genes: 1599__SBML_DOTFSBML_DOT__peg_._891 and 1599__SBML_DOTFSBML_DOT__peg_._895